Cardiolipin Biosynthesis CL(18:4(6Z,9Z,12Z,15Z)/20:4(5Z,8Z,11Z,14Z)/18:2(9Z,12Z)/18:0) (PW251787)

Organism: Homo sapiens
Category: Metabolic

Summary:
Cardiolipin (CL) is an important component of the inner mitochondrial membrane where it constitutes about 20% of the total lipid composition. It is essential for the optimal function of numerous enzymes that are involved in mitochondrial energy metabolism (Wikipedia). Cardiolipin biosynthesis occurs mainly in the mitochondria, but there also exists an alternative synthesis route for CDP-diacylglycerol that takes place in the endoplasmic reticulum. This second route may supplement this pathway. All membrane-localized enzymes are coloured dark green in the image. First, dihydroxyacetone phosphate (or glycerone phosphate) from glycolysis is used by the cytosolic enzyme glycerol-3-phosphate dehydrogenase [NAD(+)] to synthesize sn-glycerol 3-phosphate. Second, the mitochondrial outer membrane enzyme glycerol-3-phosphate acyltransferase esterifies an acyl-group to the sn-1 position of sn-glycerol 3-phosphate to form 1-acyl-sn-glycerol 3-phosphate (lysophosphatidic acid or LPA). Third, the enzyme 1-acyl-sn-glycerol-3-phosphate acyltransferase converts LPA into phosphatidic acid (PA or 1,2-diacyl-sn-glycerol 3-phosphate) by esterifying an acyl-group to the sn-2 position of the glycerol backbone. PA is then transferred to the inner mitochondrial membrane to continue cardiolipin synthesis. Fourth, magnesium-dependent phosphatidate cytidylyltransferase catalyzes the conversion of PA into CDP-diacylglycerol. Fifth, CDP-diacylglycerol--glycerol-3-phosphate 3-phosphatidyltransferase synthesizes phosphatidylglycerophosphate (PGP). Sixth, phosphatidylglycerophosphatase and protein-tyrosine phosphatase dephosphorylates PGP to form phosphatidylglycerol (PG). Last, cardiolipin synthase catalyzes the synthesis of cardiolipin by transferring a phosphatidyl group from a second CDP-diacylglycerol to PG. It requires a divalent metal cation cofactor.

Reactions among these elements:
1. Dihydroxyacetone phosphate + NADH => Glycerol 3-phosphate + NAD; catalyst: Glycerol-3-phosphate dehydrogenase [NAD(+)], cytoplasmic (GPD1)
2. Stearidonoyl-CoA + Glycerol 3-phosphate => Coenzyme A + LysoPA(18:4(6Z,9Z,12Z,15Z)/0:0); catalyst: Glycerol-3-phosphate acyltransferase (GPAM)
3. LysoPA(18:4(6Z,9Z,12Z,15Z)/0:0) + Arachidonyl-CoA => Coenzyme A + PA(18:4(6Z,9Z,12Z,15Z)/20:4(5Z,8Z,11Z,14Z)); catalyst: 1-Acyl-sn-glycerol-3-phosphate acyltransferase epsilon

Proteins:
Glycerol-3-phosphate dehydrogenase [NAD(+)], cytoplasmic (GPD1, P21695); 1-Acyl-sn-glycerol-3-phosphate acyltransferase epsilon (AGPAT5, Q9NUQ2); Phosphatidate cytidylyltransferase 2 (CDS2, O95674); CDP-diacylglycerol--glycerol-3-phosphate 3-phosphatidyltransferase, mitochondrial (PGS1, Q32NB8); Phosphatidylglycerophosphatase and protein-tyrosine phosphatase 1 (PTPMT1, Q8WUK0); Cardiolipin synthase (CRLS1, Q9UJA2); Glycerol-3-phosphate acyltransferase

Genes in the diagram:
GPAM

Metabolites:
Arachidonyl-CoA; CDP-DG(18:2(9Z,12Z)/18:0); Coenzyme A; Cytidine monophosphate; Cytidine triphosphate; Dihydroxyacetone phosphate; Glycerol 3-phosphate; Hydrogen Ion; LysoPA(18:4(6Z,9Z,12Z,15Z)/0:0); NAD; NADH; PA(18:4(6Z,9Z,12Z,15Z)/20:4(5Z,8Z,11Z,14Z)); PG(16:0/16:0); Phosphate; Pyrophosphate; Stearidonoyl-CoA; Water

References:
PMID 16678169, PMID 21173190, PMID 22409430, PMID 18238778, PMID 16460752